Glycerol-3-phosphate dehydrogenase [NAD(+)], cytoplasmic (gene GPD1, UniProt P21695, HMDBP00837, locus 12q12-q13); also called GPD-C, GPDH-C (part 151 of 162)

Organism: Homo sapiens

Pathways
De Novo Triacylglycerol Biosynthesis TG(a-25:0/i-22:0/i-13:0) (SMP39566); De Novo Triacylglycerol Biosynthesis TG(a-25:0/i-22:0/i-14:0) (SMP39567); De Novo Triacylglycerol Biosynthesis TG(a-25:0/i-22:0/i-15:0) (SMP39568); De Novo Triacylglycerol Biosynthesis TG(a-25:0/i-22:0/i-16:0) (SMP39569); De Novo Triacylglycerol Biosynthesis TG(a-25:0/i-22:0/i-17:0) (SMP39570); De Novo Triacylglycerol Biosynthesis TG(a-25:0/i-22:0/i-18:0) (SMP39571); De Novo Triacylglycerol Biosynthesis TG(a-25:0/i-22:0/i-19:0) (SMP39572); De Novo Triacylglycerol Biosynthesis TG(a-25:0/i-22:0/i-20:0) (SMP39573); De Novo Triacylglycerol Biosynthesis TG(a-25:0/i-22:0/i-21:0) (SMP39574); De Novo Triacylglycerol Biosynthesis TG(a-25:0/i-22:0/i-22:0) (SMP39575); De Novo Triacylglycerol Biosynthesis TG(a-25:0/i-22:0/i-24:0) (SMP39576); De Novo Triacylglycerol Biosynthesis TG(a-25:0/i-24:0/10:0) (SMP39577); De Novo Triacylglycerol Biosynthesis TG(a-25:0/i-24:0/12:0) (SMP39578); De Novo Triacylglycerol Biosynthesis TG(a-25:0/i-24:0/13:0) (SMP39579); De Novo Triacylglycerol Biosynthesis TG(a-25:0/i-24:0/14:0) (SMP39580); De Novo Triacylglycerol Biosynthesis TG(a-25:0/i-24:0/15:0) (SMP39581); De Novo Triacylglycerol Biosynthesis TG(a-25:0/i-24:0/16:0) (SMP39582); De Novo Triacylglycerol Biosynthesis TG(a-25:0/i-24:0/17:0) (SMP39583); De Novo Triacylglycerol Biosynthesis TG(a-25:0/i-24:0/18:0) (SMP39584); De Novo Triacylglycerol Biosynthesis TG(a-25:0/i-24:0/19:0) (SMP39585); De Novo Triacylglycerol Biosynthesis TG(a-25:0/i-24:0/20:0) (SMP39586); De Novo Triacylglycerol Biosynthesis TG(a-25:0/i-24:0/21:0) (SMP39587); De Novo Triacylglycerol Biosynthesis TG(a-25:0/i-24:0/22:0) (SMP39588); De Novo Triacylglycerol Biosynthesis TG(a-25:0/i-24:0/8:0) (SMP39589); De Novo Triacylglycerol Biosynthesis TG(a-25:0/i-24:0/a-13:0) (SMP39590); De Novo Triacylglycerol Biosynthesis TG(a-25:0/i-24:0/a-15:0) (SMP39591); De Novo Triacylglycerol Biosynthesis TG(a-25:0/i-24:0/a-17:0) (SMP39592); De Novo Triacylglycerol Biosynthesis TG(a-25:0/i-24:0/a-21:0) (SMP39593); De Novo Triacylglycerol Biosynthesis TG(a-25:0/i-24:0/i-12:0) (SMP39594); De Novo Triacylglycerol Biosynthesis TG(a-25:0/i-24:0/i-13:0) (SMP39595); De Novo Triacylglycerol Biosynthesis TG(a-25:0/i-24:0/i-14:0) (SMP39596); De Novo Triacylglycerol Biosynthesis TG(a-25:0/i-24:0/i-15:0) (SMP39597); De Novo Triacylglycerol Biosynthesis TG(a-25:0/i-24:0/i-16:0) (SMP39598); De Novo Triacylglycerol Biosynthesis TG(a-25:0/i-24:0/i-17:0) (SMP39599); De Novo Triacylglycerol Biosynthesis TG(a-25:0/i-24:0/i-18:0) (SMP39600); De Novo Triacylglycerol Biosynthesis TG(a-25:0/i-24:0/i-19:0) (SMP39601); De Novo Triacylglycerol Biosynthesis TG(a-25:0/i-24:0/i-20:0) (SMP39602); De Novo Triacylglycerol Biosynthesis TG(a-25:0/i-24:0/i-21:0) (SMP39603); De Novo Triacylglycerol Biosynthesis TG(a-25:0/i-24:0/i-22:0) (SMP39604); De Novo Triacylglycerol Biosynthesis TG(a-25:0/i-24:0/i-24:0) (SMP39605); De Novo Triacylglycerol Biosynthesis TG(i-19:0/20:0/19:0) (SMP39606); De Novo Triacylglycerol Biosynthesis TG(i-19:0/20:0/20:0) (SMP39607); De Novo Triacylglycerol Biosynthesis TG(i-19:0/20:0/21:0) (SMP39608); De Novo Triacylglycerol Biosynthesis TG(i-19:0/20:0/22:0) (SMP39609); De Novo Triacylglycerol Biosynthesis TG(i-19:0/20:0/a-21:0) (SMP39610); De Novo Triacylglycerol Biosynthesis TG(i-19:0/20:0/a-25:0) (SMP39611); De Novo Triacylglycerol Biosynthesis TG(i-19:0/20:0/i-20:0) (SMP39612); De Novo Triacylglycerol Biosynthesis TG(i-19:0/20:0/i-21:0) (SMP39613); De Novo Triacylglycerol Biosynthesis TG(i-19:0/20:0/i-22:0) (SMP39614); De Novo Triacylglycerol Biosynthesis TG(i-19:0/20:0/i-24:0) (SMP39615); De Novo Triacylglycerol Biosynthesis TG(i-19:0/21:0/10:0) (SMP39616); De Novo Triacylglycerol Biosynthesis TG(i-19:0/21:0/12:0) (SMP39617); De Novo Triacylglycerol Biosynthesis TG(i-19:0/21:0/13:0) (SMP39618); De Novo Triacylglycerol Biosynthesis TG(i-19:0/21:0/14:0) (SMP39619); De Novo Triacylglycerol Biosynthesis TG(i-19:0/21:0/15:0) (SMP39620); De Novo Triacylglycerol Biosynthesis TG(i-19:0/21:0/16:0) (SMP39621); De Novo Triacylglycerol Biosynthesis TG(i-19:0/21:0/17:0) (SMP39622); De Novo Triacylglycerol Biosynthesis TG(i-19:0/21:0/18:0) (SMP39623); De Novo Triacylglycerol Biosynthesis TG(i-19:0/21:0/19:0) (SMP39624); De Novo Triacylglycerol Biosynthesis TG(i-19:0/21:0/20:0) (SMP39625); De Novo Triacylglycerol Biosynthesis TG(i-19:0/21:0/21:0) (SMP39626); De Novo Triacylglycerol Biosynthesis TG(i-19:0/21:0/22:0) (SMP39627); De Novo Triacylglycerol Biosynthesis TG(i-19:0/21:0/8:0) (SMP39628); De Novo Triacylglycerol Biosynthesis TG(i-19:0/21:0/a-13:0) (SMP39629); De Novo Triacylglycerol Biosynthesis TG(i-19:0/21:0/a-15:0) (SMP39630); De Novo Triacylglycerol Biosynthesis TG(i-19:0/21:0/a-17:0) (SMP39631); De Novo Triacylglycerol Biosynthesis TG(i-19:0/21:0/a-21:0) (SMP39632); De Novo Triacylglycerol Biosynthesis TG(i-19:0/21:0/a-25:0) (SMP39633); De Novo Triacylglycerol Biosynthesis TG(i-19:0/21:0/i-12:0) (SMP39634); De Novo Triacylglycerol Biosynthesis TG(i-19:0/21:0/i-13:0) (SMP39635); De Novo Triacylglycerol Biosynthesis TG(i-19:0/21:0/i-14:0) (SMP39636); De Novo Triacylglycerol Biosynthesis TG(i-19:0/21:0/i-15:0) (SMP39637); De Novo Triacylglycerol Biosynthesis TG(i-19:0/21:0/i-16:0) (SMP39638); De Novo Triacylglycerol Biosynthesis TG(i-19:0/21:0/i-17:0) (SMP39639); De Novo Triacylglycerol Biosynthesis TG(i-19:0/21:0/i-18:0) (SMP39640); De Novo Triacylglycerol Biosynthesis TG(i-19:0/21:0/i-20:0) (SMP39641); De Novo Triacylglycerol Biosynthesis TG(i-19:0/21:0/i-21:0) (SMP39642); De Novo Triacylglycerol Biosynthesis TG(i-19:0/21:0/i-22:0) (SMP39643); De Novo Triacylglycerol Biosynthesis TG(i-19:0/21:0/i-24:0) (SMP39644); De Novo Triacylglycerol Biosynthesis TG(i-19:0/22:0/10:0) (SMP39645); De Novo Triacylglycerol Biosynthesis TG(i-19:0/22:0/12:0) (SMP39646); De Novo Triacylglycerol Biosynthesis TG(i-19:0/22:0/13:0) (SMP39647); De Novo Triacylglycerol Biosynthesis TG(i-19:0/22:0/14:0) (SMP39648); De Novo Triacylglycerol Biosynthesis TG(i-19:0/22:0/15:0) (SMP39649); De Novo Triacylglycerol Biosynthesis TG(i-19:0/22:0/16:0) (SMP39650); De Novo Triacylglycerol Biosynthesis TG(i-19:0/22:0/17:0) (SMP39651); De Novo Triacylglycerol Biosynthesis TG(i-19:0/22:0/18:0) (SMP39652); De Novo Triacylglycerol Biosynthesis TG(i-19:0/22:0/19:0) (SMP39653); De Novo Triacylglycerol Biosynthesis TG(i-19:0/22:0/20:0) (SMP39654); De Novo Triacylglycerol Biosynthesis TG(i-19:0/22:0/21:0) (SMP39655); De Novo Triacylglycerol Biosynthesis TG(i-19:0/22:0/22:0) (SMP39656); De Novo Triacylglycerol Biosynthesis TG(i-19:0/22:0/8:0) (SMP39657); De Novo Triacylglycerol Biosynthesis TG(i-19:0/22:0/a-13:0) (SMP39658); De Novo Triacylglycerol Biosynthesis TG(i-19:0/22:0/a-15:0) (SMP39659); De Novo Triacylglycerol Biosynthesis TG(i-19:0/22:0/a-17:0) (SMP39660); De Novo Triacylglycerol Biosynthesis TG(i-19:0/22:0/a-21:0) (SMP39661); De Novo Triacylglycerol Biosynthesis TG(i-19:0/22:0/a-25:0) (SMP39662); De Novo Triacylglycerol Biosynthesis TG(i-19:0/22:0/i-12:0) (SMP39663); De Novo Triacylglycerol Biosynthesis TG(i-19:0/22:0/i-13:0) (SMP39664); De Novo Triacylglycerol Biosynthesis TG(i-19:0/22:0/i-14:0) (SMP39665); De Novo Triacylglycerol Biosynthesis TG(i-19:0/22:0/i-15:0) (SMP39666); De Novo Triacylglycerol Biosynthesis TG(i-19:0/22:0/i-16:0) (SMP39667); De Novo Triacylglycerol Biosynthesis TG(i-19:0/22:0/i-17:0) (SMP39668); De Novo Triacylglycerol Biosynthesis TG(i-19:0/22:0/i-18:0) (SMP39669); De Novo Triacylglycerol Biosynthesis TG(i-19:0/22:0/i-20:0) (SMP39670); De Novo Triacylglycerol Biosynthesis TG(i-19:0/22:0/i-21:0) (SMP39671); De Novo Triacylglycerol Biosynthesis TG(i-19:0/22:0/i-22:0) (SMP39672); De Novo Triacylglycerol Biosynthesis TG(i-19:0/22:0/i-24:0) (SMP39673); De Novo Triacylglycerol Biosynthesis TG(i-19:0/a-21:0/10:0) (SMP39674); De Novo Triacylglycerol Biosynthesis TG(i-19:0/a-21:0/12:0) (SMP39675); De Novo Triacylglycerol Biosynthesis TG(i-19:0/a-21:0/13:0) (SMP39676); De Novo Triacylglycerol Biosynthesis TG(i-19:0/a-21:0/14:0) (SMP39677); De Novo Triacylglycerol Biosynthesis TG(i-19:0/a-21:0/15:0) (SMP39678); De Novo Triacylglycerol Biosynthesis TG(i-19:0/a-21:0/16:0) (SMP39679); De Novo Triacylglycerol Biosynthesis TG(i-19:0/a-21:0/17:0) (SMP39680); De Novo Triacylglycerol Biosynthesis TG(i-19:0/a-21:0/18:0) (SMP39681); De Novo Triacylglycerol Biosynthesis TG(i-19:0/a-21:0/19:0) (SMP39682); De Novo Triacylglycerol Biosynthesis TG(i-19:0/a-21:0/20:0) (SMP39683); De Novo Triacylglycerol Biosynthesis TG(i-19:0/a-21:0/21:0) (SMP39684); De Novo Triacylglycerol Biosynthesis TG(i-19:0/a-21:0/22:0) (SMP39685); De Novo Triacylglycerol Biosynthesis TG(i-19:0/a-21:0/8:0) (SMP39686); De Novo Triacylglycerol Biosynthesis TG(i-19:0/a-21:0/a-13:0) (SMP39687); De Novo Triacylglycerol Biosynthesis TG(i-19:0/a-21:0/a-15:0) (SMP39688); De Novo Triacylglycerol Biosynthesis TG(i-19:0/a-21:0/a-17:0) (SMP39689); De Novo Triacylglycerol Biosynthesis TG(i-19:0/a-21:0/a-21:0) (SMP39690); De Novo Triacylglycerol Biosynthesis TG(i-19:0/a-21:0/a-25:0) (SMP39691); De Novo Triacylglycerol Biosynthesis TG(i-19:0/a-21:0/i-12:0) (SMP39692); De Novo Triacylglycerol Biosynthesis TG(i-19:0/a-21:0/i-13:0) (SMP39693); De Novo Triacylglycerol Biosynthesis TG(i-19:0/a-21:0/i-14:0) (SMP39694); De Novo Triacylglycerol Biosynthesis TG(i-19:0/a-21:0/i-15:0) (SMP39695); De Novo Triacylglycerol Biosynthesis TG(i-19:0/a-21:0/i-16:0) (SMP39696); De Novo Triacylglycerol Biosynthesis TG(i-19:0/a-21:0/i-17:0) (SMP39697); De Novo Triacylglycerol Biosynthesis TG(i-19:0/a-21:0/i-18:0) (SMP39698); De Novo Triacylglycerol Biosynthesis TG(i-19:0/a-21:0/i-20:0) (SMP39699); De Novo Triacylglycerol Biosynthesis TG(i-19:0/a-21:0/i-21:0) (SMP39700); De Novo Triacylglycerol Biosynthesis TG(i-19:0/a-21:0/i-22:0) (SMP39701); De Novo Triacylglycerol Biosynthesis TG(i-19:0/a-21:0/i-24:0) (SMP39702); De Novo Triacylglycerol Biosynthesis TG(i-19:0/a-25:0/10:0) (SMP39703); De Novo Triacylglycerol Biosynthesis TG(i-19:0/a-25:0/12:0) (SMP39704); De Novo Triacylglycerol Biosynthesis TG(i-19:0/a-25:0/13:0) (SMP39705); De Novo Triacylglycerol Biosynthesis TG(i-19:0/a-25:0/14:0) (SMP39706); De Novo Triacylglycerol Biosynthesis TG(i-19:0/a-25:0/15:0) (SMP39707); De Novo Triacylglycerol Biosynthesis TG(i-19:0/a-25:0/16:0) (SMP39708); De Novo Triacylglycerol Biosynthesis TG(i-19:0/a-25:0/17:0) (SMP39709); De Novo Triacylglycerol Biosynthesis TG(i-19:0/a-25:0/18:0) (SMP39710); De Novo Triacylglycerol Biosynthesis TG(i-19:0/a-25:0/19:0) (SMP39711); De Novo Triacylglycerol Biosynthesis TG(i-19:0/a-25:0/20:0) (SMP39712); De Novo Triacylglycerol Biosynthesis TG(i-19:0/a-25:0/21:0) (SMP39713); De Novo Triacylglycerol Biosynthesis TG(i-19:0/a-25:0/22:0) (SMP39714); De Novo Triacylglycerol Biosynthesis TG(i-19:0/a-25:0/8:0) (SMP39715); De Novo Triacylglycerol Biosynthesis TG(i-19:0/a-25:0/a-13:0) (SMP39716); De Novo Triacylglycerol Biosynthesis TG(i-19:0/a-25:0/a-15:0) (SMP39717); De Novo Triacylglycerol Biosynthesis TG(i-19:0/a-25:0/a-17:0) (SMP39718); De Novo Triacylglycerol Biosynthesis TG(i-19:0/a-25:0/a-21:0) (SMP39719); De Novo Triacylglycerol Biosynthesis TG(i-19:0/a-25:0/a-25:0) (SMP39720); De Novo Triacylglycerol Biosynthesis TG(i-19:0/a-25:0/i-12:0) (SMP39721); De Novo Triacylglycerol Biosynthesis TG(i-19:0/a-25:0/i-13:0) (SMP39722); De Novo Triacylglycerol Biosynthesis TG(i-19:0/a-25:0/i-14:0) (SMP39723); De Novo Triacylglycerol Biosynthesis TG(i-19:0/a-25:0/i-15:0) (SMP39724); De Novo Triacylglycerol Biosynthesis TG(i-19:0/a-25:0/i-16:0) (SMP39725); De Novo Triacylglycerol Biosynthesis TG(i-19:0/a-25:0/i-17:0) (SMP39726); De Novo Triacylglycerol Biosynthesis TG(i-19:0/a-25:0/i-18:0) (SMP39727); De Novo Triacylglycerol Biosynthesis TG(i-19:0/a-25:0/i-20:0) (SMP39728); De Novo Triacylglycerol Biosynthesis TG(i-19:0/a-25:0/i-21:0) (SMP39729); De Novo Triacylglycerol Biosynthesis TG(i-19:0/a-25:0/i-22:0) (SMP39730); De Novo Triacylglycerol Biosynthesis TG(i-19:0/a-25:0/i-24:0) (SMP39731); De Novo Triacylglycerol Biosynthesis TG(i-19:0/i-19:0/21:0) (SMP39732); De Novo Triacylglycerol Biosynthesis TG(i-19:0/i-19:0/22:0) (SMP39733); De Novo Triacylglycerol Biosynthesis TG(i-19:0/i-19:0/a-21:0) (SMP39734); De Novo Triacylglycerol Biosynthesis TG(i-19:0/i-19:0/a-25:0) (SMP39735); De Novo Triacylglycerol Biosynthesis TG(i-19:0/i-19:0/i-20:0) (SMP39736); De Novo Triacylglycerol Biosynthesis TG(i-19:0/i-19:0/i-21:0) (SMP39737); De Novo Triacylglycerol Biosynthesis TG(i-19:0/i-19:0/i-22:0) (SMP39738); De Novo Triacylglycerol Biosynthesis TG(i-19:0/i-19:0/i-24:0) (SMP39739); De Novo Triacylglycerol Biosynthesis TG(i-19:0/i-20:0/20:0) (SMP39740); De Novo Triacylglycerol Biosynthesis TG(i-19:0/i-20:0/21:0) (SMP39741); De Novo Triacylglycerol Biosynthesis TG(i-19:0/i-20:0/22:0) (SMP39742); De Novo Triacylglycerol Biosynthesis TG(i-19:0/i-20:0/a-21:0) (SMP39743); De Novo Triacylglycerol Biosynthesis TG(i-19:0/i-20:0/a-25:0) (SMP39744); De Novo Triacylglycerol Biosynthesis TG(i-19:0/i-20:0/i-20:0) (SMP39745); De Novo Triacylglycerol Biosynthesis TG(i-19:0/i-20:0/i-21:0) (SMP39746); De Novo Triacylglycerol Biosynthesis TG(i-19:0/i-20:0/i-22:0) (SMP39747); De Novo Triacylglycerol Biosynthesis TG(i-19:0/i-20:0/i-24:0) (SMP39748); De Novo Triacylglycerol Biosynthesis TG(i-19:0/i-21:0/10:0) (SMP39749); De Novo Triacylglycerol Biosynthesis TG(i-19:0/i-21:0/12:0) (SMP39750); De Novo Triacylglycerol Biosynthesis TG(i-19:0/i-21:0/13:0) (SMP39751); De Novo Triacylglycerol Biosynthesis TG(i-19:0/i-21:0/14:0) (SMP39752); De Novo Triacylglycerol Biosynthesis TG(i-19:0/i-21:0/15:0) (SMP39753); De Novo Triacylglycerol Biosynthesis TG(i-19:0/i-21:0/16:0) (SMP39754); De Novo Triacylglycerol Biosynthesis TG(i-19:0/i-21:0/17:0) (SMP39755); De Novo Triacylglycerol Biosynthesis TG(i-19:0/i-21:0/18:0) (SMP39756); De Novo Triacylglycerol Biosynthesis TG(i-19:0/i-21:0/19:0) (SMP39757); De Novo Triacylglycerol Biosynthesis TG(i-19:0/i-21:0/20:0) (SMP39758); De Novo Triacylglycerol Biosynthesis TG(i-19:0/i-21:0/21:0) (SMP39759); De Novo Triacylglycerol Biosynthesis TG(i-19:0/i-21:0/22:0) (SMP39760); De Novo Triacylglycerol Biosynthesis TG(i-19:0/i-21:0/8:0) (SMP39761); De Novo Triacylglycerol Biosynthesis TG(i-19:0/i-21:0/a-13:0) (SMP39762); De Novo Triacylglycerol Biosynthesis TG(i-19:0/i-21:0/a-15:0) (SMP39763); De Novo Triacylglycerol Biosynthesis TG(i-19:0/i-21:0/a-17:0) (SMP39764); De Novo Triacylglycerol Biosynthesis TG(i-19:0/i-21:0/a-21:0) (SMP39765); De Novo Triacylglycerol Biosynthesis TG(i-19:0/i-21:0/a-25:0) (SMP39766); De Novo Triacylglycerol Biosynthesis TG(i-19:0/i-21:0/i-12:0) (SMP39767); De Novo Triacylglycerol Biosynthesis TG(i-19:0/i-21:0/i-13:0) (SMP39768); De Novo Triacylglycerol Biosynthesis TG(i-19:0/i-21:0/i-14:0) (SMP39769); De Novo Triacylglycerol Biosynthesis TG(i-19:0/i-21:0/i-15:0) (SMP39770); De Novo Triacylglycerol Biosynthesis TG(i-19:0/i-21:0/i-16:0) (SMP39771); De Novo Triacylglycerol Biosynthesis TG(i-19:0/i-21:0/i-17:0) (SMP39772); De Novo Triacylglycerol Biosynthesis TG(i-19:0/i-21:0/i-18:0) (SMP39773); De Novo Triacylglycerol Biosynthesis TG(i-19:0/i-21:0/i-20:0) (SMP39774); De Novo Triacylglycerol Biosynthesis TG(i-19:0/i-21:0/i-21:0) (SMP39775); De Novo Triacylglycerol Biosynthesis TG(i-19:0/i-21:0/i-22:0) (SMP39776); De Novo Triacylglycerol Biosynthesis TG(i-19:0/i-21:0/i-24:0) (SMP39777); De Novo Triacylglycerol Biosynthesis TG(i-19:0/i-22:0/10:0) (SMP39778); De Novo Triacylglycerol Biosynthesis TG(i-19:0/i-22:0/12:0) (SMP39779); De Novo Triacylglycerol Biosynthesis TG(i-19:0/i-22:0/13:0) (SMP39780); De Novo Triacylglycerol Biosynthesis TG(i-19:0/i-22:0/14:0) (SMP39781); De Novo Triacylglycerol Biosynthesis TG(i-19:0/i-22:0/15:0) (SMP39782); De Novo Triacylglycerol Biosynthesis TG(i-19:0/i-22:0/16:0) (SMP39783); De Novo Triacylglycerol Biosynthesis TG(i-19:0/i-22:0/17:0) (SMP39784); De Novo Triacylglycerol Biosynthesis TG(i-19:0/i-22:0/18:0) (SMP39785); De Novo Triacylglycerol Biosynthesis TG(i-19:0/i-22:0/19:0) (SMP39786); De Novo Triacylglycerol Biosynthesis TG(i-19:0/i-22:0/20:0) (SMP39787); De Novo Triacylglycerol Biosynthesis TG(i-19:0/i-22:0/21:0) (SMP39788); De Novo Triacylglycerol Biosynthesis TG(i-19:0/i-22:0/22:0) (SMP39789); De Novo Triacylglycerol Biosynthesis TG(i-19:0/i-22:0/8:0) (SMP39790); De Novo Triacylglycerol Biosynthesis TG(i-19:0/i-22:0/a-13:0) (SMP39791); De Novo Triacylglycerol Biosynthesis TG(i-19:0/i-22:0/a-15:0) (SMP39792); De Novo Triacylglycerol Biosynthesis TG(i-19:0/i-22:0/a-17:0) (SMP39793); De Novo Triacylglycerol Biosynthesis TG(i-19:0/i-22:0/a-21:0) (SMP39794); De Novo Triacylglycerol Biosynthesis TG(i-19:0/i-22:0/a-25:0) (SMP39795); De Novo Triacylglycerol Biosynthesis TG(i-19:0/i-22:0/i-12:0) (SMP39796); De Novo Triacylglycerol Biosynthesis TG(i-19:0/i-22:0/i-13:0) (SMP39797); De Novo Triacylglycerol Biosynthesis TG(i-19:0/i-22:0/i-14:0) (SMP39798); De Novo Triacylglycerol Biosynthesis TG(i-19:0/i-22:0/i-15:0) (SMP39799); De Novo Triacylglycerol Biosynthesis TG(i-19:0/i-22:0/i-16:0) (SMP39800); De Novo Triacylglycerol Biosynthesis TG(i-19:0/i-22:0/i-17:0) (SMP39801); De Novo Triacylglycerol Biosynthesis TG(i-19:0/i-22:0/i-18:0) (SMP39802); De Novo Triacylglycerol Biosynthesis TG(i-19:0/i-22:0/i-20:0) (SMP39803); De Novo Triacylglycerol Biosynthesis TG(i-19:0/i-22:0/i-21:0) (SMP39804); De Novo Triacylglycerol Biosynthesis TG(i-19:0/i-22:0/i-22:0) (SMP39805); De Novo Triacylglycerol Biosynthesis TG(i-19:0/i-22:0/i-24:0) (SMP39806); De Novo Triacylglycerol Biosynthesis TG(i-19:0/i-24:0/10:0) (SMP39808); De Novo Triacylglycerol Biosynthesis TG(i-19:0/i-24:0/12:0) (SMP39809); De Novo Triacylglycerol Biosynthesis TG(i-19:0/i-24:0/13:0) (SMP39810); De Novo Triacylglycerol Biosynthesis TG(i-19:0/i-24:0/14:0) (SMP39811); De Novo Triacylglycerol Biosynthesis TG(i-19:0/i-24:0/15:0) (SMP39812); De Novo Triacylglycerol Biosynthesis TG(i-19:0/i-24:0/16:0) (SMP39813); De Novo Triacylglycerol Biosynthesis TG(i-19:0/i-24:0/17:0) (SMP39814); De Novo Triacylglycerol Biosynthesis TG(i-19:0/i-24:0/18:0) (SMP39815); De Novo Triacylglycerol Biosynthesis TG(i-19:0/i-24:0/19:0) (SMP39816); De Novo Triacylglycerol Biosynthesis TG(i-19:0/i-24:0/20:0) (SMP39817); De Novo Triacylglycerol Biosynthesis TG(i-19:0/i-24:0/21:0) (SMP39818); De Novo Triacylglycerol Biosynthesis TG(i-19:0/i-24:0/22:0) (SMP39819); De Novo Triacylglycerol Biosynthesis TG(i-19:0/i-24:0/8:0) (SMP39820); De Novo Triacylglycerol Biosynthesis TG(i-19:0/i-24:0/a-13:0) (SMP39821); De Novo Triacylglycerol Biosynthesis TG(i-19:0/i-24:0/a-15:0) (SMP39822); De Novo Triacylglycerol Biosynthesis TG(i-19:0/i-24:0/a-17:0) (SMP39823); De Novo Triacylglycerol Biosynthesis TG(i-19:0/i-24:0/a-21:0) (SMP39824); De Novo Triacylglycerol Biosynthesis TG(i-19:0/i-24:0/a-25:0) (SMP39825); De Novo Triacylglycerol Biosynthesis TG(i-19:0/i-24:0/i-12:0) (SMP39826); De Novo Triacylglycerol Biosynthesis TG(i-19:0/i-24:0/i-13:0) (SMP39827); De Novo Triacylglycerol Biosynthesis TG(i-19:0/i-24:0/i-14:0) (SMP39828); De Novo Triacylglycerol Biosynthesis TG(i-19:0/i-24:0/i-15:0) (SMP39829); De Novo Triacylglycerol Biosynthesis TG(i-19:0/i-24:0/i-16:0) (SMP39830); De Novo Triacylglycerol Biosynthesis TG(i-19:0/i-24:0/i-17:0) (SMP39831); De Novo Triacylglycerol Biosynthesis TG(i-19:0/i-24:0/i-18:0) (SMP39832); De Novo Triacylglycerol Biosynthesis TG(i-19:0/i-24:0/i-20:0) (SMP39833); De Novo Triacylglycerol Biosynthesis TG(i-19:0/i-24:0/i-21:0) (SMP39834); De Novo Triacylglycerol Biosynthesis TG(i-19:0/i-24:0/i-22:0) (SMP39835); De Novo Triacylglycerol Biosynthesis TG(i-19:0/i-24:0/i-24:0) (SMP39836); De Novo Triacylglycerol Biosynthesis TG(i-20:0/10:0/10:0) (SMP39837); De Novo Triacylglycerol Biosynthesis TG(i-20:0/10:0/12:0) (SMP39838); De Novo Triacylglycerol Biosynthesis TG(i-20:0/10:0/13:0) (SMP39839); De Novo Triacylglycerol Biosynthesis TG(i-20:0/10:0/14:0) (SMP39840); De Novo Triacylglycerol Biosynthesis TG(i-20:0/10:0/15:0) (SMP39841); De Novo Triacylglycerol Biosynthesis TG(i-20:0/10:0/16:0) (SMP39842); De Novo Triacylglycerol Biosynthesis TG(i-20:0/10:0/17:0) (SMP39843); De Novo Triacylglycerol Biosynthesis TG(i-20:0/10:0/18:0) (SMP39844); De Novo Triacylglycerol Biosynthesis TG(i-20:0/10:0/19:0) (SMP39845); De Novo Triacylglycerol Biosynthesis TG(i-20:0/10:0/20:0) (SMP39846); De Novo Triacylglycerol Biosynthesis TG(i-20:0/10:0/21:0) (SMP39847); De Novo Triacylglycerol Biosynthesis TG(i-20:0/10:0/22:0) (SMP39848); De Novo Triacylglycerol Biosynthesis TG(i-20:0/10:0/8:0) (SMP39849); De Novo Triacylglycerol Biosynthesis TG(i-20:0/10:0/a-13:0) (SMP39850); De Novo Triacylglycerol Biosynthesis TG(i-20:0/10:0/a-15:0) (SMP39851); De Novo Triacylglycerol Biosynthesis TG(i-20:0/10:0/a-17:0) (SMP39852); De Novo Triacylglycerol Biosynthesis TG(i-20:0/10:0/a-21:0) (SMP39853); De Novo Triacylglycerol Biosynthesis TG(i-20:0/10:0/a-25:0) (SMP39854); De Novo Triacylglycerol Biosynthesis TG(i-20:0/10:0/i-12:0) (SMP39855); De Novo Triacylglycerol Biosynthesis TG(i-20:0/10:0/i-13:0) (SMP39856); De Novo Triacylglycerol Biosynthesis TG(i-20:0/10:0/i-14:0) (SMP39857); De Novo Triacylglycerol Biosynthesis TG(i-20:0/10:0/i-15:0) (SMP39858); De Novo Triacylglycerol Biosynthesis TG(i-20:0/10:0/i-16:0) (SMP39859); De Novo Triacylglycerol Biosynthesis TG(i-20:0/10:0/i-17:0) (SMP39860); De Novo Triacylglycerol Biosynthesis TG(i-20:0/10:0/i-18:0) (SMP39861); De Novo Triacylglycerol Biosynthesis TG(i-20:0/10:0/i-19:0) (SMP39862); De Novo Triacylglycerol Biosynthesis TG(i-20:0/10:0/i-21:0) (SMP39863); De Novo Triacylglycerol Biosynthesis TG(i-20:0/10:0/i-22:0) (SMP39864); De Novo Triacylglycerol Biosynthesis TG(i-20:0/10:0/i-24:0) (SMP39865); De Novo Triacylglycerol Biosynthesis TG(i-20:0/12:0/10:0) (SMP39866); De Novo Triacylglycerol Biosynthesis TG(i-20:0/12:0/12:0) (SMP39867); De Novo Triacylglycerol Biosynthesis TG(i-20:0/12:0/13:0) (SMP39868); De Novo Triacylglycerol Biosynthesis TG(i-20:0/12:0/14:0) (SMP39869); De Novo Triacylglycerol Biosynthesis TG(i-20:0/12:0/15:0) (SMP39870); De Novo Triacylglycerol Biosynthesis TG(i-20:0/12:0/16:0) (SMP39871); De Novo Triacylglycerol Biosynthesis TG(i-20:0/12:0/17:0) (SMP39872); De Novo Triacylglycerol Biosynthesis TG(i-20:0/12:0/18:0) (SMP39873); De Novo Triacylglycerol Biosynthesis TG(i-20:0/12:0/19:0) (SMP39874); De Novo Triacylglycerol Biosynthesis TG(i-20:0/12:0/20:0) (SMP39875); De Novo Triacylglycerol Biosynthesis TG(i-20:0/12:0/21:0) (SMP39876); De Novo Triacylglycerol Biosynthesis TG(i-20:0/12:0/22:0) (SMP39877); De Novo Triacylglycerol Biosynthesis TG(i-20:0/12:0/8:0) (SMP39878); De Novo Triacylglycerol Biosynthesis TG(i-20:0/12:0/a-13:0) (SMP39879); De Novo Triacylglycerol Biosynthesis TG(i-20:0/12:0/a-15:0) (SMP39880); De Novo Triacylglycerol Biosynthesis TG(i-20:0/12:0/a-17:0) (SMP39881); De Novo Triacylglycerol Biosynthesis TG(i-20:0/12:0/a-21:0) (SMP39882); De Novo Triacylglycerol Biosynthesis TG(i-20:0/12:0/a-25:0) (SMP39883); De Novo Triacylglycerol Biosynthesis TG(i-20:0/12:0/i-12:0) (SMP39884); De Novo Triacylglycerol Biosynthesis TG(i-20:0/12:0/i-13:0) (SMP39885); De Novo Triacylglycerol Biosynthesis TG(i-20:0/12:0/i-14:0) (SMP39886)